AGORA2 Streptococcus pneumoniae GA41688: Transport, extracellular
Organism: Streptococcus pneumoniae GA41688
140 reactions and 115 genes.

1. 4-aminobenzoic acid transport via proton symport
   4-Aminobenzoate [extracellular space] + proton [extracellular space] → 4-Aminobenzoate [cytosol] + proton [cytosol]

2. Acetaldehyde Reversible Transport
   Acetaldehyde [extracellular space] ⇌ Acetaldehyde [cytosol]
   MetaNetX MNXR95212

3. N-acetylglucosamine transport via proton symport irreversible
   N-acetyl-D-glucosamine [extracellular space] + proton [extracellular space] → N-acetyl-D-glucosamine [cytosol] + proton [cytosol]

4. N-Acetyl-D-glucosamine transport via PEP:Pyr PTS, EC 2.7.1.69
   N-acetyl-D-glucosamine [extracellular space] + Phosphoenolpyruvate [cytosol] → N-acetyl-D-glucosamine 6-phosphate(2-) [cytosol] + Pyruvate [cytosol]
   Genes: SPAR74_RS09015 and unknown gene and SPAR74_RS11235 and SPAR74_RS11235
   MetaNetX MNXR81468

5. N-acetylneuraminic acid uptake via ABC transporter
   N-acetylneuraminate [extracellular space] + ATP [cytosol] + Water [cytosol] → N-acetylneuraminate [cytosol] + ADP [cytosol] + proton [cytosol] + hydrogenphosphate [cytosol]

6. acetate transporter
   Acetate [extracellular space] ⇌ Acetate [cytosol]

7. adenine transport in via proton symport
   Adenine [extracellular space] + proton [extracellular space] → Adenine [cytosol] + proton [cytosol]

8. L-alanyl-L-aspartate transport via ABC system
   L-alanyl-L-aspartate [extracellular space] + ATP [cytosol] + Water [cytosol] → ADP [cytosol] + L-alanyl-L-aspartate [cytosol] + proton [cytosol] + hydrogenphosphate [cytosol]
   Genes: SPAR74_RS12225 or SPAR74_RS12235 or SPAR74_RS12230 or (SPAR74_RS10505 or SPAR74_RS07615 or SPAR74_RS12245 or SPAR74_RS14530 or SPAR74_RS05070)
   MetaNetX MNXR66728

9. L-alanyl-L-glutamine transport via ABC system
   L-alanyl-L-glutamine [extracellular space] + ATP [cytosol] + Water [cytosol] → ADP [cytosol] + L-alanyl-L-glutamine [cytosol] + proton [cytosol] + hydrogenphosphate [cytosol]
   Genes: SPAR74_RS12225 or SPAR74_RS12235 or SPAR74_RS12230 or (SPAR74_RS10505 or SPAR74_RS07615 or SPAR74_RS14530 or SPAR74_RS12245 or SPAR74_RS05070)
   MetaNetX MNXR66733

10. L-alanyl-L-glutamate transport via ABC system
   L-alanyl-L-glutamate [extracellular space] + ATP [cytosol] + Water [cytosol] → ADP [cytosol] + L-alanyl-L-glutamate [cytosol] + proton [cytosol] + hydrogenphosphate [cytosol]
   Genes: SPAR74_RS12225 or SPAR74_RS12235 or SPAR74_RS12230 or (SPAR74_RS07615 or SPAR74_RS10505 or SPAR74_RS05070 or SPAR74_RS12245 or SPAR74_RS14530)
   MetaNetX MNXR27782

11. L-alanylglycine transport via ABC system
   L-alanylglycine [extracellular space] + ATP [cytosol] + Water [cytosol] → ADP [cytosol] + L-alanylglycine [cytosol] + proton [cytosol] + hydrogenphosphate [cytosol]
   Genes: SPAR74_RS12225 or SPAR74_RS12235 or SPAR74_RS12230 or (SPAR74_RS12245 or SPAR74_RS14530 or SPAR74_RS05070 or SPAR74_RS10505 or SPAR74_RS07615)
   MetaNetX MNXR66734

12. L-alanyl-L-histidine transport via ABC system
   L-alanyl-L-histidine [extracellular space] + ATP [cytosol] + Water [cytosol] → ADP [cytosol] + L-alanyl-L-histidine [cytosol] + proton [cytosol] + hydrogenphosphate [cytosol]
   Genes: SPAR74_RS12225 or SPAR74_RS12235 or SPAR74_RS12230 or (SPAR74_RS05070 or SPAR74_RS12245 or SPAR74_RS14530 or SPAR74_RS07615 or SPAR74_RS10505)
   MetaNetX MNXR66735

13. L-alanyl-L-leucine transport via ABC system
   L-alanyl-L-leucine [extracellular space] + ATP [cytosol] + Water [cytosol] → ADP [cytosol] + L-alanyl-L-leucine [cytosol] + proton [cytosol] + hydrogenphosphate [cytosol]
   Genes: SPAR74_RS12225 or SPAR74_RS12235 or SPAR74_RS12230 or (SPAR74_RS07615 or SPAR74_RS10505 or SPAR74_RS05070 or SPAR74_RS14530 or SPAR74_RS12245)
   MetaNetX MNXR66736

14. L-alanyl-L-threonine transport via ABC system
   L-alanyl-L-threonine [extracellular space] + ATP [cytosol] + Water [cytosol] → ADP [cytosol] + L-alanyl-L-threonine [cytosol] + proton [cytosol] + hydrogenphosphate [cytosol]
   Genes: SPAR74_RS12225 or SPAR74_RS12235 or SPAR74_RS12230 or (SPAR74_RS12245 or SPAR74_RS14530 or SPAR74_RS05070 or SPAR74_RS10505 or SPAR74_RS07615)
   MetaNetX MNXR79909

15. L-Alanine Reversible Transport via Proton Symport
   L-alanine [extracellular space] + proton [extracellular space] ⇌ L-alanine [cytosol] + proton [cytosol]
   MetaNetX MNXR95704

16. arbutin transport via PEP:Pyr PTS
   Arbutin [extracellular space] + Phosphoenolpyruvate [cytosol] → Arbutin 6-phosphate [cytosol] + Pyruvate [cytosol]
   Genes: SPAR74_RS06035 and SPAR74_RS06035 and unknown gene and SPAR74_RS09015 and SPAR74_RS06035
   MetaNetX MNXR27756

17. L-arabinose transport via ABC system, EC 3.6.3.17
   L-arabinose [extracellular space] + ATP [cytosol] + Water [cytosol] → ADP [cytosol] + L-arabinose [cytosol] + proton [cytosol] + hydrogenphosphate [cytosol]
   Genes: (SPAR74_RS12275 and (SPAR74_RS11780 or SPAR74_RS12265 or SPAR74_RS13790) and (SPAR74_RS12270 or SPAR74_RS03810)) or SPAR74_RS10765
   MetaNetX MNXR774

18. L-arginine transport via ABC system, EC 3.6.3.21
   L-arginine [extracellular space] + ATP [cytosol] + Water [cytosol] → ADP [cytosol] + L-arginine [cytosol] + proton [cytosol] + hydrogenphosphate [cytosol]
   Genes: 760815.3.431_30.peg or 760815.3.835_30.peg
   MetaNetX MNXR785

19. Y+Lat2 Utilized Transport
   L-arginine [extracellular space] + Ornithine [cytosol] ⇌ L-arginine [cytosol] + Ornithine [extracellular space]
   Genes: 760815.3.2116.peg
   MetaNetX MNXR30738

20. L arginine transport in via proton symport
   L-arginine [extracellular space] + proton [extracellular space] → L-arginine [cytosol] + proton [cytosol]
   MetaNetX MNXR786

21. L-asparagine reversible transport via proton symport
   L-asparagine [extracellular space] + proton [extracellular space] ⇌ L-asparagine [cytosol] + proton [cytosol]
   MetaNetX MNXR849

22. L-aspartate reversible transport via proton symport
   L-aspartate [extracellular space] + proton [extracellular space] ⇌ L-aspartate [cytosol] + proton [cytosol]
   MetaNetX MNXR873

23. Calcium transport via proton antiport, irreversible
   calcium(2+) [extracellular space] + proton [cytosol] → calcium(2+) [cytosol] + proton [extracellular space]
   MetaNetX MNXR1036

24. cadmium transport out via ABC system, EC 3.6.3.3, 3.6.3.46
   ATP [cytosol] + Cadmium [cytosol] + Water [cytosol] → ADP [cytosol] + Cadmium [extracellular space] + proton [cytosol] + hydrogenphosphate [cytosol]
   Genes: SPAR74_RS06710 or SPAR74_RS13485
   MetaNetX MNXR19981

25. cadmium transport out via antiport, reversible
   Cadmium [cytosol] + proton [extracellular space] + potassium [extracellular space] ⇌ Cadmium [extracellular space] + proton [cytosol] + potassium [cytosol]
   Genes: SPAR74_RS12075
   MetaNetX MNXR79902

26. potassium transport via uniport reversible (facilitated diffusion)
   potassium [extracellular space] ⇌ potassium [cytosol]
   MetaNetX MNXR3189

27. potassium proton antiporter irreversible
   proton [extracellular space] + potassium [cytosol] → proton [cytosol] + potassium [extracellular space]
   Genes: (SPAR74_RS05585 or SPAR74_RS03760) or (SPAR74_RS05590 or SPAR74_RS03765)

28. Zinc transport out via antiport
   proton [extracellular space] + potassium [extracellular space] + Zinc [cytosol] ⇌ proton [cytosol] + potassium [cytosol] + Zinc [extracellular space]
   Genes: SPAR74_RS12075
   MetaNetX MNXR27629

29. zinc transport via ABC system, EC 3.6.3.5
   ATP [cytosol] + Water [cytosol] + Zinc [extracellular space] → ADP [cytosol] + proton [cytosol] + hydrogenphosphate [cytosol] + Zinc [cytosol]
   Genes: unknown gene and SPAR74_RS13820 and SPAR74_RS13825
   MetaNetX MNXR5385

30. cellobiose transport via PEPPyr PTS
   cellobiose [extracellular space] + Phosphoenolpyruvate [cytosol] → 6-Phospho-beta-D-glucosyl-(1,4)-D-glucose [cytosol] + Pyruvate [cytosol]
   Genes: ((SPAR74_RS11860 or SPAR74_RS11840 or SPAR74_RS13005 or SPAR74_RS04595) and (SPAR74_RS04585 or SPAR74_RS11845 or SPAR74_RS13015)) or (SPAR74_RS11850 or SPAR74_RS15360 or SPAR74_RS13010 or SPAR74_RS04590)
   MetaNetX MNXR66727

31. L-cysteinylglycine transport via ABC system
   ATP [cytosol] + L-cysteinylglycine [extracellular space] + Water [cytosol] → ADP [cytosol] + L-cysteinylglycine [cytosol] + proton [cytosol] + hydrogenphosphate [cytosol]
   Genes: SPAR74_RS12225 or SPAR74_RS12235 or SPAR74_RS12230 or (SPAR74_RS07615 or SPAR74_RS10505 or SPAR74_RS05070 or SPAR74_RS14530 or SPAR74_RS12245)
   MetaNetX MNXR1130

32. CO2 Transporter via Diffusion
   Carbon dioxide [extracellular space] ⇌ Carbon dioxide [cytosol]
   MetaNetX MNXR96810

33. cobalt transport in/out via permease (no H+)
   Co2+ [cytosol] ⇌ Co2+ [extracellular space]
   Genes: SPAR74_RS11570 or SPAR74_RS04290
   MetaNetX MNXR82021

34. L-cysteine transport via ABC system, EC 3.6.3.21
   ATP [cytosol] + L-cysteine [extracellular space] + Water [cytosol] → ADP [cytosol] + L-cysteine [cytosol] + proton [cytosol] + hydrogenphosphate [cytosol]
   Genes: 760815.3.144_19.peg or 760815.3.577_19.peg
   MetaNetX MNXR1366

35. M-diaminopimelic acid ABC transport
   meso-2,6-Diaminoheptanedioate [extracellular space] + ATP [cytosol] + Water [cytosol] → meso-2,6-Diaminoheptanedioate [cytosol] + ADP [cytosol] + proton [cytosol] + hydrogenphosphate [cytosol]
   MetaNetX MNXR1433

36. Gemcitabine (2,2-difluorodeoxycytidine) Purine nucleoside ABC transporter
   ATP [cytosol] + Gemcitabine [extracellular space] + Water [cytosol] → ADP [cytosol] + Gemcitabine [cytosol] + proton [cytosol] + hydrogenphosphate [cytosol]
   Genes: 760815.3.858_22.peg or 760815.3.859_23.peg or 760815.3.860_24.peg or 760815.3.861_25.peg

37. 2,2-Difluorodeoxyuridine export
   2,2-Difluorodeoxyuridine [cytosol] → 2,2-Difluorodeoxyuridine [extracellular space]
   Genes: 760815.3.858_22.peg or 760815.3.859_23.peg or 760815.3.860_24.peg or 760815.3.861_25.peg

38. ethanol reversible transport via proton symport
   Ethanol [extracellular space] + proton [extracellular space] ⇌ Ethanol [cytosol] + proton [cytosol]

39. iron (II) transport via ABC system
   ATP [cytosol] + Fe2+ [extracellular space] + Water [cytosol] → ADP [cytosol] + Fe2+ [cytosol] + proton [cytosol] + hydrogenphosphate [cytosol]
   MetaNetX MNXR2211

40. iron (III) transport via ABC system, EC 3.6.3.30
   ATP [cytosol] + Fe3+ [extracellular space] + Water [cytosol] → ADP [cytosol] + Fe3+ [cytosol] + proton [cytosol] + hydrogenphosphate [cytosol]
   MetaNetX MNXR2227

41. formate transport via diffusion
   Formate [extracellular space] ⇌ Formate [cytosol]

42. D-fructose transport via PEP:Pyr PTS
   D-Fructose [extracellular space] + Phosphoenolpyruvate [cytosol] → D-Fructose 1-phosphate [cytosol] + Pyruvate [cytosol]
   Genes: SPAR74_RS07755 and SPAR74_RS07755 and SPAR74_RS07755 and SPAR74_RS09015 and unknown gene
   MetaNetX MNXR82881

43. Transport of D-Fructose via Uniport
   D-Fructose [extracellular space] ⇌ D-Fructose [cytosol]
   MetaNetX MNXR99663

44. Galactitol transport via PEP:Pyr PTS
   galactitol [extracellular space] + Phosphoenolpyruvate [cytosol] → Galactitol 1-phosphate [cytosol] + Pyruvate [cytosol]
   Genes: SPAR74_RS09015 and unknown genes
   MetaNetX MNXR2532

45. D-galactose transport via ABC system, EC 3.6.3.17
   ATP [cytosol] + D-Galactose [extracellular space] + Water [cytosol] → ADP [cytosol] + D-Galactose [cytosol] + proton [cytosol] + hydrogenphosphate [cytosol]
   MetaNetX MNXR50923

46. D-glucosamine transport via PEP:Pyr PTS
   D-Glucosamine [extracellular space] + Phosphoenolpyruvate [cytosol] → D-Glucosamine 6-phosphate [cytosol] + Pyruvate [cytosol]
   Genes: SPAR74_RS09015 and unknown gene
   MetaNetX MNXR2545

47. glucuronate transport in via proton symport
   D-glucuronate [extracellular space] + proton [extracellular space] ⇌ D-glucuronate [cytosol] + proton [cytosol]
   MetaNetX MNXR2684

48. D-glucose transport via ABC system, EC 3.6.3.17
   ATP [cytosol] + D-glucose [extracellular space] + Water [cytosol] → ADP [cytosol] + D-glucose [cytosol] + proton [cytosol] + hydrogenphosphate [cytosol]
   Genes: (SPAR74_RS12275 and (SPAR74_RS12270 or SPAR74_RS03810) and (SPAR74_RS12265 or SPAR74_RS13790 or SPAR74_RS11780)) or SPAR74_RS10765
   MetaNetX MNXR93922

49. D-glucose transport via PEP:Pyr PTS
   D-glucose [extracellular space] + Phosphoenolpyruvate [cytosol] → D-Glucose 6-phosphate [cytosol] + Pyruvate [cytosol]
   Genes: unknown genes and SPAR74_RS09015 and unknown genes or (SPAR74_RS06855 and SPAR74_RS06855)
   MetaNetX MNXR93928

50. L-glutamate transport via proton symport, reversible
   L-glutamate [extracellular space] + proton [extracellular space] ⇌ L-glutamate [cytosol] + proton [cytosol]
   MetaNetX MNXR31615

51. Glycyl-L-asparagine transport via ABC system
   ATP [cytosol] + Glycyl-L-asparagine [extracellular space] + Water [cytosol] → ADP [cytosol] + Glycyl-L-asparagine [cytosol] + proton [cytosol] + hydrogenphosphate [cytosol]
   Genes: SPAR74_RS12225 or SPAR74_RS12235 or SPAR74_RS12230 or (SPAR74_RS12245 or SPAR74_RS14530 or SPAR74_RS05070 or SPAR74_RS10505 or SPAR74_RS07615)
   MetaNetX MNXR66738

52. Glycyl-L-aspartate transport via ABC system
   ATP [cytosol] + Glycyl-L-aspartate [extracellular space] + Water [cytosol] → ADP [cytosol] + Glycyl-L-aspartate [cytosol] + proton [cytosol] + hydrogenphosphate [cytosol]
   Genes: SPAR74_RS12225 or SPAR74_RS12235 or SPAR74_RS12230 or (SPAR74_RS10505 or SPAR74_RS07615 or SPAR74_RS12245 or SPAR74_RS14530 or SPAR74_RS05070)
   MetaNetX MNXR66732

53. Glycine betaine transport via ABC system
   ATP [cytosol] + glycine betaine [extracellular space] + Water [cytosol] → ADP [cytosol] + glycine betaine [cytosol] + proton [cytosol] + hydrogenphosphate [cytosol]
   Genes: SPAR74_RS12095 or SPAR74_RS12090
   MetaNetX MNXR2744

54. Gly-Cys ABC transporter
   ATP [cytosol] + Gly-Cys [extracellular space] + Water [cytosol] → ADP [cytosol] + Gly-Cys [cytosol] + proton [cytosol] + hydrogenphosphate [cytosol]
   Genes: SPAR74_RS12225 or SPAR74_RS12235 or SPAR74_RS12230 or (SPAR74_RS07615 or SPAR74_RS10505 or SPAR74_RS05070 or SPAR74_RS12245 or SPAR74_RS14530)
   MetaNetX MNXR29608

55. Glycerol Transport via Channel
   Glycerol [cytosol] ⇌ Glycerol [extracellular space]
   Genes: SPAR74_RS13875
   MetaNetX MNXR100343

56. Glycyl-L-glutamine transport via ABC system
   ATP [cytosol] + Glycyl-L-glutamine [extracellular space] + Water [cytosol] → ADP [cytosol] + Glycyl-L-glutamine [cytosol] + proton [cytosol] + hydrogenphosphate [cytosol]
   Genes: SPAR74_RS12225 or SPAR74_RS12235 or SPAR74_RS12230 or (SPAR74_RS05070 or SPAR74_RS14530 or SPAR74_RS12245 or SPAR74_RS07615 or SPAR74_RS10505)
   MetaNetX MNXR66739

57. Glycyl-L-glutamate transport via ABC system
   ATP [cytosol] + Glycyl-L-glutamate [extracellular space] + Water [cytosol] → ADP [cytosol] + Glycyl-L-glutamate [cytosol] + proton [cytosol] + hydrogenphosphate [cytosol]
   Genes: SPAR74_RS12225 or SPAR74_RS12235 or SPAR74_RS12230 or (SPAR74_RS12245 or SPAR74_RS14530 or SPAR74_RS05070 or SPAR74_RS10505 or SPAR74_RS07615)
   MetaNetX MNXR66729

58. Transport of Glycylleucine by the Apical Pept1 Amino Acid Transporters
   Glycylleucine [extracellular space] + proton [extracellular space] → Glycylleucine [cytosol] + proton [cytosol]
   Genes: SPAR74_RS12225 or SPAR74_RS12235 or SPAR74_RS12230 or (SPAR74_RS05070 or SPAR74_RS12245 or SPAR74_RS14530 or SPAR74_RS07615 or SPAR74_RS10505)
   MetaNetX MNXR100350

59. Glycyl-L-methionine transport via ABC system
   ATP [cytosol] + Glycyl-L-methionine [extracellular space] + Water [cytosol] → ADP [cytosol] + Glycyl-L-methionine [cytosol] + proton [cytosol] + hydrogenphosphate [cytosol]
   Genes: SPAR74_RS12225 or SPAR74_RS12235 or SPAR74_RS12230 or (SPAR74_RS07615 or SPAR74_RS10505 or SPAR74_RS05070 or SPAR74_RS14530 or SPAR74_RS12245)
   MetaNetX MNXR66730

60. Glycyl-L-phenylalanine transport via ABC system
   ATP [cytosol] + Glycylphenylalanine [extracellular space] + Water [cytosol] → ADP [cytosol] + Glycylphenylalanine [cytosol] + proton [cytosol] + hydrogenphosphate [cytosol]
   Genes: SPAR74_RS12225 or SPAR74_RS12235 or SPAR74_RS12230 or (SPAR74_RS07615 or SPAR74_RS10505 or SPAR74_RS05070 or SPAR74_RS12245 or SPAR74_RS14530)
   MetaNetX MNXR29610

61. Glycyl-L-proline transport via ABC system
   ATP [cytosol] + Glycylproline [extracellular space] + Water [cytosol] → ADP [cytosol] + Glycylproline [cytosol] + proton [cytosol] + hydrogenphosphate [cytosol]
   Genes: SPAR74_RS12225 or SPAR74_RS12235 or SPAR74_RS12230 or (SPAR74_RS14530 or SPAR74_RS12245 or SPAR74_RS05070 or SPAR74_RS10505 or SPAR74_RS07615)
   MetaNetX MNXR27780

62. Glycyl-L-tyrosine transport via ABC system
   ATP [cytosol] + Glycyl-L-tyrosine [extracellular space] + Water [cytosol] → ADP [cytosol] + Glycyl-L-tyrosine [cytosol] + proton [cytosol] + hydrogenphosphate [cytosol]
   Genes: SPAR74_RS12225 or SPAR74_RS12235 or SPAR74_RS12230 or (SPAR74_RS10505 or SPAR74_RS07615 or SPAR74_RS12245 or SPAR74_RS14530 or SPAR74_RS05070)
   MetaNetX MNXR29611

63. H2O Transport via Diffusion
   Water [extracellular space] ⇌ Water [cytosol]
   MetaNetX MNXR98641

64. Heme transport via ABC system, EC 3.6.3.41
   ATP [cytosol] + Water [cytosol] + Protoheme [extracellular space] → ADP [cytosol] + proton [cytosol] + Protoheme [cytosol] + hydrogenphosphate [cytosol]
   MetaNetX MNXR76153

65. Mercury (Hg+2) ABC transporter
   ATP [cytosol] + Water [cytosol] + Hg2+ [cytosol] → ADP [cytosol] + proton [cytosol] + Hg2+ [extracellular space] + hydrogenphosphate [cytosol]
   Genes: SPAR74_RS06710 or SPAR74_RS13485
   MetaNetX MNXR2956

66. L-histidine reversible transport via proton symport
   proton [extracellular space] + L-histidine [extracellular space] ⇌ proton [cytosol] + L-histidine [cytosol]
   MetaNetX MNXR2972

67. Hydroxymethylpyrimidine transport via ABC
   4-Amino-5-hydroxymethyl-2-methylpyrimidine [extracellular space] + ATP [cytosol] + Water [cytosol] → 4-Amino-5-hydroxymethyl-2-methylpyrimidine [cytosol] + ADP [cytosol] + proton [cytosol] + hydrogenphosphate [cytosol]
   Genes: 760815.3.670_26.peg or 760815.3.671_29.peg

68. L-isoleucine transport via ABC system
   ATP [cytosol] + Water [cytosol] + L-isoleucine [extracellular space] → ADP [cytosol] + proton [cytosol] + L-isoleucine [cytosol] + hydrogenphosphate [cytosol]
   Genes: 760815.3.699_22.peg or 760815.3.700_22.peg or 760815.3.702_23.peg or 760815.3.703_26.peg or 760815.3.704_25.peg or 760815.3.705_24.peg
   MetaNetX MNXR3094

69. Transport of L-Isoleucine  via Diffusion
   L-isoleucine [extracellular space] ⇌ L-isoleucine [cytosol]
   Genes: 760815.3.141_29.peg
   MetaNetX MNXR100824

70. L isoleucine transport in via proton symport
   proton [extracellular space] + L-isoleucine [extracellular space] → proton [cytosol] + L-isoleucine [cytosol]
   Genes: SPAR74_RS06245

71. Transport of L-Isoleucine  via Sodium Symport
   L-isoleucine [extracellular space] + Sodium [extracellular space] → L-isoleucine [cytosol] + Sodium [cytosol]
   Genes: 760815.3.583_27.peg
   MetaNetX MNXR100823

72. Inulin import through ABC transport system
   ATP [cytosol] + Water [cytosol] + Chicory inulin [extracellular space] → ADP [cytosol] + proton [cytosol] + Chicory inulin [cytosol] + hydrogenphosphate [cytosol]

73. Lactose transport via PEP:Pyr PTS, EC 2.8.3.1
   Lactose [extracellular space] + Phosphoenolpyruvate [cytosol] → Lactose 6-phosphate [cytosol] + Pyruvate [cytosol]
   Genes: (SPAR74_RS09065 or SPAR74_RS05580) or SPAR74_RS09070 or (SPAR74_RS09065 or SPAR74_RS05580)
   MetaNetX MNXR3198

74. L-leucine transport via ABC system
   ATP [cytosol] + Water [cytosol] + L-leucine [extracellular space] → ADP [cytosol] + proton [cytosol] + L-leucine [cytosol] + hydrogenphosphate [cytosol]
   Genes: 760815.3.699_22.peg or 760815.3.700_22.peg or 760815.3.702_23.peg or 760815.3.703_26.peg or 760815.3.704_25.peg or 760815.3.705_24.peg
   MetaNetX MNXR3222

75. L-leucine reversible transport via proton symport
   proton [extracellular space] + L-leucine [extracellular space] ⇌ proton [cytosol] + L-leucine [cytosol]
   Genes: SPAR74_RS06245
   MetaNetX MNXR3223

76. Transport of L-Leucine via Sodium Symport
   L-leucine [extracellular space] + Sodium [extracellular space] → L-leucine [cytosol] + Sodium [cytosol]
   Genes: 760815.3.583_27.peg
   MetaNetX MNXR101056

77. L-Lactate Reversible Transport via Proton Symport
   proton [extracellular space] + L-lactate [extracellular space] ⇌ proton [cytosol] + L-lactate [cytosol]
   MetaNetX MNXR101277

78. maltohexaose transport via ABC system
   ATP [cytosol] + Water [cytosol] + Maltohexaose [extracellular space] → ADP [cytosol] + proton [cytosol] + Maltohexaose [cytosol] + hydrogenphosphate [cytosol]
   Genes: SPAR74_RS13530 or SPAR74_RS13535 or SPAR74_RS13525
   MetaNetX MNXR55687

79. Maltotriose transport via ABC system, EC 3.6.3
   ATP [cytosol] + Water [cytosol] + maltotriose [extracellular space] → ADP [cytosol] + proton [cytosol] + maltotriose [cytosol] + hydrogenphosphate [cytosol]
   Genes: unknown gene and SPAR74_RS13530 and SPAR74_RS13525 and SPAR74_RS13535
   MetaNetX MNXR55689

80. maltose transport via ABC system, EC 3.6.3.19
   ATP [cytosol] + Water [cytosol] + Maltose [extracellular space] → ADP [cytosol] + proton [cytosol] + Maltose [cytosol] + hydrogenphosphate [cytosol]
   Genes: (SPAR74_RS12275 and (SPAR74_RS12265 or SPAR74_RS13790 or SPAR74_RS11780) and (SPAR74_RS12270 or SPAR74_RS03810)) or SPAR74_RS10765 or (SPAR74_RS13530 and SPAR74_RS13525 and SPAR74_RS13535)
   MetaNetX MNXR3403

81. maltose transport via PEP:Pyr PTS
   Maltose [extracellular space] + Phosphoenolpyruvate [cytosol] → Maltose 6-phosphate [cytosol] + Pyruvate [cytosol]
   Genes: SPAR74_RS06855 and unknown gene and SPAR74_RS09015 and SPAR74_RS06855
   MetaNetX MNXR3404

82. D-mannose transport via PEP:Pyr PTS
   D-Mannose [extracellular space] + Phosphoenolpyruvate [cytosol] → D-Mannose 6-phosphate [cytosol] + Pyruvate [cytosol]
   Genes: SPAR74_RS04745 or (SPAR74_RS04750 and SPAR74_RS04755 and unknown gene and SPAR74_RS09015 and SPAR74_RS04755)
   MetaNetX MNXR3429

83. L-methionyl-L-alanine transport via ABC system
   ATP [cytosol] + Water [cytosol] + L-methionyl-L-alanine [extracellular space] → ADP [cytosol] + proton [cytosol] + L-methionyl-L-alanine [cytosol] + hydrogenphosphate [cytosol]
   Genes: SPAR74_RS12225 or SPAR74_RS12235 or SPAR74_RS12230 or (SPAR74_RS10505 or SPAR74_RS07615 or SPAR74_RS14530 or SPAR74_RS12245 or SPAR74_RS05070)
   MetaNetX MNXR79907

84. D-methionine transport via ABC system
   ATP [cytosol] + Water [cytosol] + D-Methionine [extracellular space] → ADP [cytosol] + proton [cytosol] + D-Methionine [cytosol] + hydrogenphosphate [cytosol]
   Genes: SPAR74_RS04160 and unknown gene and SPAR74_RS04175
   MetaNetX MNXR3489

85. L-methionine S-oxide transport via ABC system
   ATP [cytosol] + Water [cytosol] + L-Methionine Sulfoxide [extracellular space] → ADP [cytosol] + proton [cytosol] + L-Methionine Sulfoxide [cytosol] + hydrogenphosphate [cytosol]
   Genes: SPAR74_RS04160 and SPAR74_RS04175 and unknown gene
   MetaNetX MNXR3496

86. L-methionine R-oxide transport via ABC system
   ATP [cytosol] + Water [cytosol] + L-methionine-R-sulfoxide [extracellular space] → ADP [cytosol] + proton [cytosol] + L-methionine-R-sulfoxide [cytosol] + hydrogenphosphate [cytosol]
   Genes: SPAR74_RS04175 and unknown gene and SPAR74_RS04160
   MetaNetX MNXR27805

87. L-methionine transport via ABC system
   ATP [cytosol] + Water [cytosol] + L-methionine [extracellular space] → ADP [cytosol] + proton [cytosol] + L-methionine [cytosol] + hydrogenphosphate [cytosol]
   Genes: 760815.3.145_25.peg or 760815.3.147_23.peg or 760815.3.148_24.peg or 760815.3.447_26.peg or 760815.3.449_27.peg or 760815.3.450_28.peg or 760815.3.641_23.peg or 760815.3.942_23.peg
   MetaNetX MNXR3503

88. Menaquinone secretion (menaquinone 7)
   Menaquinone 7 [extracellular space] → Menaquinone 7 [cytosol]
   MetaNetX MNXR80882

89. mannitol transport via PEP:Pyr PTS
   D-Mannitol [extracellular space] + Phosphoenolpyruvate [cytosol] → D-Mannitol 1-phosphate [cytosol] + Pyruvate [cytosol]
   Genes: SPAR74_RS09015 and unknown gene and SPAR74_RS05215 and SPAR74_RS05215 and SPAR74_RS05225
   MetaNetX MNXR38088

90. manganese transport via ABC system, EC 3.6.3.35
   ATP [cytosol] + Water [cytosol] + Mn2+ [extracellular space] → ADP [cytosol] + proton [cytosol] + Mn2+ [cytosol] + hydrogenphosphate [cytosol]
   Genes: SPAR74_RS11065 and unknown gene and SPAR74_RS11060 and SPAR74_RS11070
   MetaNetX MNXR19986

91. Nicotinic acid transport in via ABC transporter
   ATP [cytosol] + Water [cytosol] + Nicotinate [extracellular space] → ADP [cytosol] + proton [cytosol] + Nicotinate [cytosol] + hydrogenphosphate [cytosol]
   Genes: 760815.3.1223.peg

92. Sodium Proton Antiporter (H:Na Is 1:1)
   proton [extracellular space] + Sodium [cytosol] ⇌ proton [cytosol] + Sodium [extracellular space]
   Genes: SPAR74_RS06365 or (unknown gene and SPAR74_RS06365)
   MetaNetX MNXR101803

93. Nicotinamide transport by proton symport reversible
   proton [cytosol] + Nicotinamide [cytosol] ⇌ proton [extracellular space] + Nicotinamide [extracellular space]
   MetaNetX MNXR29121

94. Transport of Ammonium ion, EC 3.2.1.18
   Ammonium [extracellular space] ⇌ Ammonium [cytosol]
   MetaNetX MNXR82602

95. NMN permease
   NMN [extracellular space] → NMN [cytosol]
   Genes: 760815.3.1816_8.peg
   MetaNetX MNXR3830

96. O2 transport in via diffusion
   O2 [extracellular space] → O2 [cytosol]

97. Lead (Pb+2) ABC transporter
   ATP [cytosol] + Water [cytosol] + Lead [cytosol] → ADP [cytosol] + proton [cytosol] + Lead [extracellular space] + hydrogenphosphate [cytosol]
   Genes: SPAR74_RS06710 or SPAR74_RS13485
   MetaNetX MNXR94339

98. phosphate transport via ABC system, EC 3.6.3.27
   ATP [cytosol] + Water [cytosol] + hydrogenphosphate [extracellular space] → ADP [cytosol] + proton [cytosol] + 2 hydrogenphosphate [cytosol]
   Genes: (SPAR74_RS13405 or SPAR74_RS09870) and (SPAR74_RS09850 or SPAR74_RS09855 or SPAR74_RS13420) and (SPAR74_RS13410 or SPAR74_RS09865) and (SPAR74_RS13415 or SPAR74_RS09860)
   MetaNetX MNXR4293

99. PIt7ir
   3 Sodium [extracellular space] + hydrogenphosphate [extracellular space] → 3 Sodium [cytosol] + hydrogenphosphate [cytosol]
   Genes: SPAR74_RS05655

100. Pantothenate transport via ECF transporter
   ATP [cytosol] + Water [cytosol] + (R)-Pantothenate [extracellular space] → ADP [cytosol] + proton [cytosol] + hydrogenphosphate [cytosol] + (R)-Pantothenate [cytosol]

101. Pantothenate reversible transport via proton symport
   proton [extracellular space] + (R)-Pantothenate [extracellular space] ⇌ proton [cytosol] + (R)-Pantothenate [cytosol]
   MetaNetX MNXR4363

102. L-proline transport via ABC system
   ATP [cytosol] + Water [cytosol] + L-proline [extracellular space] → ADP [cytosol] + proton [cytosol] + hydrogenphosphate [cytosol] + L-proline [cytosol]
   Genes: SPAR74_RS12095 or SPAR74_RS12090
   MetaNetX MNXR4453

103. Putrescine-ABC transport, EC 3.6.3.31
   ATP [cytosol] + Water [cytosol] + Putrescine [extracellular space] → ADP [cytosol] + proton [cytosol] + hydrogenphosphate [cytosol] + Putrescine [cytosol]
   Genes: unknown gene and SPAR74_RS09805 and unknown gene and SPAR74_RS09815 and SPAR74_RS09810 and unknown gene and SPAR74_RS09800
   MetaNetX MNXR29076

104. Pyridoxine transport via ECF transporter
   ATP [cytosol] + Water [cytosol] + Pyridoxine [extracellular space] → ADP [cytosol] + proton [cytosol] + hydrogenphosphate [cytosol] + Pyridoxine [cytosol]

105. Ubiquinone-8 uptake via ABC transporter
   ATP [cytosol] + Water [cytosol] + Ubiquinone-8 [extracellular space] → ADP [cytosol] + proton [cytosol] + hydrogenphosphate [cytosol] + Ubiquinone-8 [cytosol]

106. raffinose transport via ABC system (import)
   ATP [cytosol] + Water [cytosol] + Raffinose [extracellular space] → ADP [cytosol] + proton [cytosol] + hydrogenphosphate [cytosol] + Raffinose [cytosol]

107. riboflavin transport in via proton symport reversible
   proton [extracellular space] + Riboflavin [extracellular space] ⇌ proton [cytosol] + Riboflavin [cytosol]
   Genes: SPAR74_RS05625
   MetaNetX MNXR4624

108. salicin transport via PEP:Pyr PTS
   Phosphoenolpyruvate [cytosol] + Salicin [extracellular space] → Pyruvate [cytosol] + Salicin 6-phosphate [cytosol]
   Genes: SPAR74_RS06035 and SPAR74_RS06035 and SPAR74_RS06035 and SPAR74_RS09015 and unknown gene
   MetaNetX MNXR55898

109. D sorbitol transport via PEPPyr PTS
   Phosphoenolpyruvate [cytosol] + D-glucitol [extracellular space] → Pyruvate [cytosol] + D-Sorbitol 6-phosphate [cytosol]
   Genes: unknown genes and SPAR74_RS09015 and unknown gene
   MetaNetX MNXR4785

110. sulfate transport in via proton symport
   proton [extracellular space] + sulfate [extracellular space] ⇌ proton [cytosol] + sulfate [cytosol]
   MetaNetX MNXR4870

111. spermidine transport via ABC system, EC 3.6.3.31
   ATP [cytosol] + Water [cytosol] + Spermidine [extracellular space] → ADP [cytosol] + proton [cytosol] + hydrogenphosphate [cytosol] + Spermidine [cytosol]
   Genes: SPAR74_RS09815 and SPAR74_RS09800 and unknown gene and SPAR74_RS09810 and unknown gene and SPAR74_RS09805 and unknown gene
   MetaNetX MNXR29075

112. stachyose transport via ABC system (import)
   ATP [cytosol] + Water [cytosol] + Stachyose [extracellular space] → ADP [cytosol] + proton [cytosol] + hydrogenphosphate [cytosol] + Stachyose [cytosol]

113. Succinate transport via diffusion
   Succinate [cytosol] ⇌ Succinate [extracellular space]

114. sucrose transport via PEP:Pyr PTS, EC 2.7.1.69
   Phosphoenolpyruvate [cytosol] + Sucrose [extracellular space] → Pyruvate [cytosol] + Sucrose 6-phosphate [cytosol]
   Genes: unknown gene and SPAR74_RS09015 and SPAR74_RS11420 and SPAR74_RS11420
   MetaNetX MNXR4963

115. thiamine transport via ABC system
   ATP [cytosol] + Water [cytosol] + Thiamin [extracellular space] → ADP [cytosol] + proton [cytosol] + hydrogenphosphate [cytosol] + Thiamin [cytosol]
   Genes: 760815.3.2160_25.peg or 760815.3.2161_43.peg or 760815.3.2162_44.peg
   MetaNetX MNXR5051

116. L-threonine reversible transport via proton symport
   proton [extracellular space] + L-threonine [extracellular space] ⇌ proton [cytosol] + L-threonine [cytosol]
   MetaNetX MNXR5067

117. Trimethylamine N-oxide transport via proton symport, reversible
   proton [extracellular space] + Trimethylamine N-oxide [extracellular space] ⇌ proton [cytosol] + Trimethylamine N-oxide [cytosol]

118. Trimethylamine transport via proton symport, reversible
   proton [extracellular space] + trimethylamine [extracellular space] ⇌ proton [cytosol] + trimethylamine [cytosol]

119. trehalose transport via PEP:Pyr PTS, EC 2.7.1.69
   Phosphoenolpyruvate [cytosol] + Trehalose [extracellular space] → Pyruvate [cytosol] + alpha,alpha-Trehalose 6-phosphate [cytosol]
   Genes: SPAR74_RS12200 and SPAR74_RS12200 and unknown gene and SPAR74_RS09015
   MetaNetX MNXR5126

120. uracil transport in via proton symport
   proton [extracellular space] + uracil [extracellular space] → proton [cytosol] + uracil [cytosol]
   Genes: SPAR74_RS09535

121. L-valine transport via ABC system
   ATP [cytosol] + Water [cytosol] + L-valine [extracellular space] → ADP [cytosol] + proton [cytosol] + hydrogenphosphate [cytosol] + L-valine [cytosol]
   Genes: 760815.3.699_22.peg or 760815.3.700_22.peg or 760815.3.702_23.peg or 760815.3.703_26.peg or 760815.3.704_25.peg or 760815.3.705_24.peg
   MetaNetX MNXR5322

122. L-Valine Transport via Diffusion (Extracellular to Cytosol)
   L-valine [extracellular space] ⇌ L-valine [cytosol]
   Genes: 760815.3.141_29.peg
   MetaNetX MNXR105190

123. L valine transport in via proton symport
   proton [extracellular space] + L-valine [extracellular space] → proton [cytosol] + L-valine [cytosol]
   Genes: SPAR74_RS06245

124. L-Valine Transport in via Sodium Symport
   Sodium [extracellular space] + L-valine [extracellular space] → Sodium [cytosol] + L-valine [cytosol]
   Genes: 760815.3.583_27.peg
   MetaNetX MNXR105189

125. xanthine transport in via proton symport
   proton [extracellular space] + Xanthine [extracellular space] → proton [cytosol] + Xanthine [cytosol]
   Genes: 760815.3.1804.peg

126. D-xylose transport via ABC system
   ATP [cytosol] + Water [cytosol] + aldehydo-D-xylose [extracellular space] → ADP [cytosol] + proton [cytosol] + hydrogenphosphate [cytosol] + aldehydo-D-xylose [cytosol]
   MetaNetX MNXR79874

127. Free Diffusion
   formaldehyde [extracellular space] ⇌ formaldehyde [cytosol]
   MetaNetX MNXR99238

128. Major Facilitator(MFS) TCDB:2.A.1.14.6
   Chloride [extracellular space] ⇌ Chloride [cytosol]
   MetaNetX MNXR1218

129. 7-Aminoclonazepam transport, reversible, hypothetical reaction
   7-Aminoclonazepam [extracellular space] ⇌ 7-Aminoclonazepam [cytosol]

130. 7-Amino Nitrozepam transport, reversible, hypothetical reaction
   7-Amino Nitrozepam [extracellular space] ⇌ 7-Amino Nitrozepam [cytosol]

131. Chloramphenicol transport, reversible, hypothetical reaction
   Chloramphenicol [extracellular space] ⇌ Chloramphenicol [cytosol]

132. Clonazepam transport, reversible, hypothetical reaction
   Clonazepam [extracellular space] ⇌ Clonazepam [cytosol]

133. Nitrosochloramphenicol transport, reversible, hypothetical reaction
   Nitrosochloramphenicol [extracellular space] ⇌ Nitrosochloramphenicol [cytosol]

134. Nitrazepam transport, reversible, hypothetical reaction
   Nitrazepam, Benzalin, Neozepam [extracellular space] ⇌ Nitrazepam, Benzalin, Neozepam [cytosol]

135. Copper transport via ABC system, EC 3.6.3.4
   ATP [cytosol] + Cu2+ [extracellular space] + Water [cytosol] → ADP [cytosol] + Cu2+ [cytosol] + proton [cytosol] + hydrogenphosphate [cytosol]
   Genes: SPAR74_RS13485 or SPAR74_RS06710
   MetaNetX MNXR19990

136. Copper export via ATPase, EC 3.6.3, 3.6.3.4
   ATP [cytosol] + Cu2+ [cytosol] + Water [cytosol] → ADP [cytosol] + Cu2+ [extracellular space] + proton [cytosol] + hydrogenphosphate [cytosol]
   Genes: SPAR74_RS06710 or SPAR74_RS13485
   MetaNetX MNXR19990

137. Folate Transport by ABCa11
   ATP [cytosol] + Folate [cytosol] + Water [cytosol] → ADP [cytosol] + Folate [extracellular space] + proton [cytosol] + hydrogenphosphate [cytosol]
   Genes: 760815.3.2183_27.peg

138. Folate Transport via Proton Symport
   Folate [extracellular space] + proton [extracellular space] ⇌ Folate [cytosol] + proton [cytosol]
   MetaNetX MNXR99612

139. magnesium transport via ABC system, EC 3.6.3.2
   ATP [cytosol] + Water [cytosol] + magnesium [extracellular space] → ADP [cytosol] + proton [cytosol] + magnesium [cytosol] + hydrogenphosphate [cytosol]
   MetaNetX MNXR3513

140. magnesium transport in/out via permease (no H+)
   magnesium [cytosol] ⇌ magnesium [extracellular space]
   Genes: SPAR74_RS11570 or SPAR74_RS04290
   MetaNetX MNXR3516